Retinol metabolism in Lactiplantibacillus plantarum WCFS1
Subsystem of model_Lplantarum_sampler (BioSystemsUM/merlinv4_paper), a genome-scale metabolic model of Lactiplantibacillus plantarum WCFS1. It holds 3 reactions and 2 genes.

reaction | equation | compartment | EC | gene rule | PMID
R05041__in: Bathorhodopsin <=> Lumirhodopsin | Bathorhodopsin <=> Lumirhodopsin | inside | - | - | -
R06194__in: Lumirhodopsin <=> Metarhodopsin | Lumirhodopsin <=> Metarhodopsin | inside | - | - | -
R02124__in: Retinol + NAD+ <=> Retinal + NADH + H+ | NAD+ + Retinol <=> H+ + Retinal + NADH | inside | 1.1.1.105, 1.1.1.1 | lp_0329 or lp_3662 | -